The Consensus Genome-Scale Metabolic Model of Yeast (hongzhonglu/digital_cell_course): Biosynthesis of unsaturated fatty acids
Organism: Saccharomyces cerevisiae S288C
28 reactions and 6 genes.

1. B-ketoacyl-CoA reductase ((S)-3-hydroxytetradecanoyl-CoA) (r_2161), EC 1.1.1.330
   H+ + 3-oxotetradecanoyl-CoA + NADPH → NADP(+) + (S)-3-hydroxytetradecanoyl-CoA  (endoplasmic reticulum membrane)
   Genes: IFA38 [YBR159W]
   Evidence: PMID 22345606

2. B-hydroxyacyl-CoA dehydratase (trans-tetradec-2-enoyl-CoA) (r_2168), EC 4.2.1.134
   (S)-3-hydroxytetradecanoyl-CoA ⇌ H2O + trans-tetradec-2-enoyl-CoA  (endoplasmic reticulum membrane)
   Genes: PHS1 [YJL097W]
   Evidence: PMID 22345606

3. trans-2-enoyl-CoA reductase (n-C14:0CoA) (r_2175), EC 1.3.1.93
   H+ + NADPH + trans-tetradec-2-enoyl-CoA → myristoyl-CoA + NADP(+)  (endoplasmic reticulum membrane)
   Genes: TSC13 [YDL015C]
   Evidence: PMID 22345606

4. B-ketoacyl-CoA reductase ((S)-3-hydroxypalmitoyl-CoA) (r_2162), EC 1.1.1.330
   H+ + 3-oxopalmitoyl-CoA + NADPH → NADP(+) + (S)-3-hydroxypalmitoyl-CoA  (endoplasmic reticulum membrane)
   Genes: IFA38 [YBR159W]
   Evidence: PMID 22345606

5. B-hydroxyacyl-CoA dehydratase (trans-hexadec-2-enoyl-CoA) (r_2169), EC 4.2.1.134
   (S)-3-hydroxypalmitoyl-CoA ⇌ H2O + trans-hexadec-2-enoyl-CoA  (endoplasmic reticulum membrane)
   Genes: PHS1 [YJL097W]
   Evidence: PMID 22345606

6. trans-2-enoyl-CoA reductase (n-C16:0CoA) (r_2176), EC 1.3.1.93
   H+ + NADPH + trans-hexadec-2-enoyl-CoA → palmitoyl-CoA + NADP(+)  (endoplasmic reticulum membrane)
   Genes: TSC13 [YDL015C]
   Evidence: PMID 22345606

7. palmitoyl-CoA desaturase (n-C16:0CoA -> n-C16:1CoA), ER membrane (r_2182), EC 1.14.19.1
   H+ + palmitoyl-CoA + oxygen + NADH → 2 H2O + palmitoleoyl-CoA(4-) + NAD  (endoplasmic reticulum membrane)
   Genes: OLE1 [YGL055W]
   Evidence: PMID 22345606

8. B-ketoacyl-CoA reductase (3-hydroxyoctadecanoyl-CoA) (r_2163), EC 1.1.1.330
   H+ + 3-oxooctadecanoyl-CoA + NADPH → NADP(+) + 3-hydroxyoctadecanoyl-CoA  (endoplasmic reticulum membrane)
   Genes: IFA38 [YBR159W]
   Evidence: PMID 22345606

9. B-hydroxyacyl-CoA dehydratase (trans-octadec-2-enoyl-CoA) (r_2170), EC 4.2.1.134
   3-hydroxyoctadecanoyl-CoA ⇌ H2O + trans-octadec-2-enoyl-CoA  (endoplasmic reticulum membrane)
   Genes: PHS1 [YJL097W]
   Evidence: PMID 22345606

10. trans-2-enoyl-CoA reductase (n-C18:0CoA) (r_2177), EC 1.3.1.93
   H+ + NADPH + trans-octadec-2-enoyl-CoA → stearoyl-CoA + NADP(+)  (endoplasmic reticulum membrane)
   Genes: TSC13 [YDL015C]
   Evidence: PMID 22345606

11. elongase II or III (3-oxoicosanoyl-CoA) (r_2157), EC 2.3.1.199
   malonyl-CoA + H+ + stearoyl-CoA → carbon dioxide + coenzyme A + 3-oxoicosanoyl-CoA  (endoplasmic reticulum membrane)
   Genes: ELO2 [YCR034W] or ELO3 [YLR372W]
   Evidence: PMID 22345606

12. B-ketoacyl-CoA reductase (3-hydroxyicosanoyl-CoA) (r_2164), EC 1.1.1.330
   H+ + 3-oxoicosanoyl-CoA + NADPH → NADP(+) + 3-hydroxyicosanoyl-CoA  (endoplasmic reticulum membrane)
   Genes: IFA38 [YBR159W]
   Evidence: PMID 22345606

13. B-hydroxyacyl-CoA dehydratase (trans-icos-2-enoyl-CoA) (r_2171), EC 4.2.1.134
   3-hydroxyicosanoyl-CoA ⇌ H2O + trans-icos-2-enoyl-CoA  (endoplasmic reticulum membrane)
   Genes: PHS1 [YJL097W]
   Evidence: PMID 22345606

14. trans-2-enoyl-CoA reductase (n-C20:0CoA) (r_2178), EC 1.3.1.93
   H+ + NADPH + trans-icos-2-enoyl-CoA → icosanoyl-CoA + NADP(+)  (endoplasmic reticulum membrane)
   Genes: TSC13 [YDL015C]
   Evidence: PMID 22345606

15. elongase II or III (3-oxodocosanoyl-CoA) (r_2158), EC 2.3.1.199
   malonyl-CoA + H+ + icosanoyl-CoA → carbon dioxide + coenzyme A + 3-oxodocosanoyl-CoA  (endoplasmic reticulum membrane)
   Genes: ELO2 [YCR034W] or ELO3 [YLR372W]
   Evidence: PMID 22345606

16. B-ketoacyl-CoA reductase (3-hydroxydocosanoyl-CoA) (r_2165), EC 1.1.1.330
   H+ + 3-oxodocosanoyl-CoA + NADPH → NADP(+) + 3-hydroxydocosanoyl-CoA  (endoplasmic reticulum membrane)
   Genes: IFA38 [YBR159W]
   Evidence: PMID 22345606

17. B-hydroxyacyl-CoA dehydratase (trans-docos-2-enoyl-CoA) (r_2172), EC 4.2.1.134
   3-hydroxydocosanoyl-CoA ⇌ H2O + trans-docos-2-enoyl-CoA  (endoplasmic reticulum membrane)
   Genes: PHS1 [YJL097W]
   Evidence: PMID 22345606

18. trans-2-enoyl-CoA reductase (n-C22:0CoA) (r_2179), EC 1.3.1.93
   H+ + NADPH + trans-docos-2-enoyl-CoA → docosanoyl-CoA + NADP(+)  (endoplasmic reticulum membrane)
   Genes: TSC13 [YDL015C]
   Evidence: PMID 22345606

19. elongase II or III (3-oxotetracosanoyl-CoA) (r_2159), EC 2.3.1.199
   malonyl-CoA + H+ + docosanoyl-CoA → carbon dioxide + coenzyme A + 3-oxotetracosanoyl-CoA  (endoplasmic reticulum membrane)
   Genes: ELO2 [YCR034W] or ELO3 [YLR372W]
   Evidence: PMID 22345606

20. B-ketoacyl-CoA reductase (3-hydroxytetracosanoyl-CoA) (r_2166), EC 1.1.1.330
   H+ + 3-oxotetracosanoyl-CoA + NADPH → NADP(+) + 3-hydroxytetracosanoyl-CoA  (endoplasmic reticulum membrane)
   Genes: IFA38 [YBR159W]
   Evidence: PMID 22345606
   Note: MetaNetX ID curated (PR #220)

21. B-hydroxyacyl-CoA dehydratase (trans-tetracos-2-enoyl-CoA) (r_2173), EC 4.2.1.134
   3-hydroxytetracosanoyl-CoA → H2O + trans-tetracos-2-enoyl-CoA  (endoplasmic reticulum membrane)
   Genes: PHS1 [YJL097W]
   Evidence: PMID 22345606
   Note: MetaNetX ID curated (PR #220) | rxnDirection curated (PR #227)

22. trans-2-enoyl-CoA reductase (n-C24:0CoA) (r_2180), EC 1.3.1.93
   H+ + NADPH + trans-tetracos-2-enoyl-CoA → tetracosanoyl-CoA + NADP(+)  (endoplasmic reticulum membrane)
   Genes: TSC13 [YDL015C]
   Evidence: PMID 22345606

23. elongase III (3-oxohexacosanoyl-CoA) (r_2160), EC 2.3.1.199
   malonyl-CoA + H+ + tetracosanoyl-CoA → carbon dioxide + coenzyme A + 3-oxohexacosanoyl-CoA  (endoplasmic reticulum membrane)
   Genes: ELO3 [YLR372W]
   Evidence: PMID 22345606

24. B-ketoacyl-CoA reductase ((S)-3-hydroxyhexacosanoyl-CoA) (r_2167), EC 1.1.1.330
   H+ + 3-oxohexacosanoyl-CoA + NADPH → NADP(+) + (S)-3-hydroxyhexacosanoyl-CoA  (endoplasmic reticulum membrane)
   Genes: IFA38 [YBR159W]
   Evidence: PMID 22345606

25. B-hydroxyacyl-CoA dehydratase (trans-hexacos-2-enoyl-CoA) (r_2174), EC 4.2.1.134
   (S)-3-hydroxyhexacosanoyl-CoA ⇌ H2O + trans-hexacos-2-enoyl-CoA  (endoplasmic reticulum membrane)
   Genes: PHS1 [YJL097W]
   Evidence: PMID 22345606

26. trans-2-enoyl-CoA reductase (n-C26:0CoA) (r_2181), EC 1.3.1.93
   H+ + NADPH + trans-hexacos-2-enoyl-CoA → NADP(+) + hexacosanoyl-CoA  (endoplasmic reticulum membrane)
   Genes: TSC13 [YDL015C]
   Evidence: PMID 22345606

27. stearoyl-CoA desaturase (n-C18:0CoA -> n-C18:1CoA), ER membrane (r_2183), EC 1.14.19.1
   H+ + stearoyl-CoA + oxygen + NADH → 2 H2O + NAD + oleoyl-CoA  (endoplasmic reticulum membrane)
   Genes: OLE1 [YGL055W]
   Evidence: PMID 22345606

28. palmitoyl-CoA hydrolase (r_4583), EC 3.1.2.-, 3.1.2.2
   H2O + trans-2,cis-9-octadecadienoyl-CoA → coenzyme A + H+ + (9Z,12Z)-octadecadienoate  (cytoplasm)
   Note: metabolites observed in metabolomics data (PR #156)

Genes: ELO2, ELO3, IFA38, PHS1, TSC13, OLE1